Riboflavin metabolism in Thermus scotoductus (strain ATCC 700910 / SA-01)
Subsystem of Path2Models BMID000000140551, a genome-scale metabolic model of Thermus scotoductus (strain ATCC 700910 / SA-01). It holds 10 reactions and 10 genes.
The model assigns no subsystems; reactions are grouped by the KEGG pathway of their KEGG reaction, so a group may be only a fragment of its pathway. Arrows are two-way because the pipeline did not curate directions.

1. ATP:FMN adenylyltransferase, EC 2.7.7.2
   H(+) + ATP + flavin mononucleotide <-> diphosphate(3-) + FAD  (intracellular)
   Genes: TSC_c06990 or MetaCyc_GCD4_698_MONOMER
   KEGG R00161

2. GTP 7,8-8,9-dihydrolase (diphosphate-forming), EC 3.5.4.25
   3 H2O + GTP <-> 2 H(+) + diphosphate(3-) + formate + 2,5-diamino-4-hydroxy-6-(5-phosphonatoribosylamino)pyrimidine(3-)  (intracellular)
   Genes: TSC_c09210 or MetaCyc_GCD4_920_MONOMER
   KEGG R00425

3. 2,5-Diamino-6-hydroxy-4-(5-phosphoribosylamino)-pyrimidine 2-aminohydrolase, EC 3.5.4.26
   H(+) + H2O + 2,5-diamino-4-hydroxy-6-(5-phosphonatoribosylamino)pyrimidine(3-) <-> NH4(+) + 5-amino-6-(5-phospho-D-ribosylamino)uracil  (intracellular)
   Genes: TSC_c09190 or MetaCyc_GCD4_918_MONOMER
   KEGG R03459

4. 5-amino-6-(5-phosphoribitylamino)uracil:NADP+ 1'-oxidoreductase, EC 1.1.1.193
   H(+) + 5-amino-6-(5-phospho-D-ribosylamino)uracil + NADPH <-> 5-amino-6-(5-phospho-D-ribitylamino)uracil + NADP(+)  (intracellular)
   Genes: TSC_c09190 or MetaCyc_GCD4_918_MONOMER
   KEGG R03458

5. R07280, EC 3.1.3.-
   5-amino-6-(D-ribitylamino)uracil + phosphate <-> 5-amino-6-(5-phospho-D-ribitylamino)uracil + H2O  (intracellular)
   KEGG R07280

6. D-ribulose 5-phosphate formate-lyase (L-3,4-dihydroxybutan-2-one 4-phosphate-forming), EC 4.1.99.12
   H(+) + 1-deoxy-L-glycero-tetrulose 4-phosphate + formate <-> D-ribulose 5-phosphate(2-)  (intracellular)
   Genes: TSC_c09210 or MetaCyc_GCD4_920_MONOMER
   KEGG R07281

7. ATP:riboflavin 5'-phosphotransferase, EC 2.7.1.26
   H(+) + flavin mononucleotide + ADP <-> riboflavin + ATP  (intracellular)
   Genes: TSC_c06990 or MetaCyc_GCD4_698_MONOMER
   KEGG R00549

8. 6,7-Dimethyl-8-(1-D-ribityl)lumazine:6,7-dimethyl-8-(1-D-ribityl)lumazine 2,3-butanediyltransferase, EC 2.5.1.9
   H(+) + riboflavin + 5-amino-6-(D-ribitylamino)uracil <-> H(+) + 2 6,7-dimethyl-8-(1-D-ribityl)lumazine  (intracellular)
   Genes: TSC_c09200 or MetaCyc_GCD4_919_MONOMER
   KEGG R00066

9. 5-amino-6-(D-ribitylamino)uracil butanedionetransferase, EC 2.5.1.78, 2.5.1.9
   H(+) + 6,7-dimethyl-8-(1-D-ribityl)lumazine + 2 H2O + phosphate <-> H(+) + 1-deoxy-L-glycero-tetrulose 4-phosphate + 5-amino-6-(D-ribitylamino)uracil  (intracellular)
   Genes: TSC_c01590 or MetaCyc_GCD4_159_MONOMER
   KEGG R04457

10. CTP:riboflavin 5'-phosphotransferase, EC 2.7.1.161
   H(+) + CDP + flavin mononucleotide <-> riboflavin + CTP(3-)  (intracellular)
   Genes: TSC_c06990
   KEGG R08574

Genes: TSC_c09210, MetaCyc_GCD4_920_MONOMER, TSC_c06990, MetaCyc_GCD4_698_MONOMER, TSC_c09190, MetaCyc_GCD4_918_MONOMER, TSC_c01590, MetaCyc_GCD4_159_MONOMER, TSC_c09200, MetaCyc_GCD4_919_MONOMER